One subsystem of KBase model GCF_001314305.1, a genome-scale metabolic model of Stenotrophomonas acidaminiphila: 6 reactions and 7 genes.
The model file names no subsystems; reactions are grouped by the subsystem or pathway that their identifiers have in BiGG, VMH, KEGG or MetaCyc, so a group may be only a fragment of its pathway.

reaction | equation | compartment | EC | gene rule | PMID
dTTP:alpha-D-glucose-1-phosphate thymidylyltransferase | Glucose-1-phosphate + TTP ⇌ PPi + dTDPglucose | cytosol | 2.7.7.24 | AOT14_RS03085 | -
dTDPglucose 4,6-hydro-lyase | dTDPglucose → H2O + dTDP-4-oxo-6-deoxy-D-glucose | cytosol | 4.2.1.46 | AOT14_RS03080 | -
dTDP-4-dehydro-6-deoxy-D-glucose 3,5-epimerase | dTDP-4-oxo-6-deoxy-D-glucose ⇌ dTDP-4-oxo-L-rhamnose | cytosol | 5.1.3.13 | AOT14_RS03090 | -
dTDP-6-deoxy-L-mannose:NADP+ 4-oxidoreductase | NADP + dTDP-rhamnose ⇌ NADPH + H+ + dTDP-4-oxo-L-rhamnose | cytosol | 1.1.1.133 | AOT14_RS03095 | -
1D-myo-Inositol 3-phosphate phosphohydrolase | H2O + Inositol 3-phosphate → Phosphate + L-Inositol | cytosol | 3.1.3.25 | AOT14_RS07680 | -
ATP:D-glucose 6-phosphotransferase | ATP + D-Glucose ⇌ ADP + H+ + D-glucose-6-phosphate | cytosol | 2.7.1.1, 2.7.1.2 | AOT14_RS08050 and AOT14_RS09305 | -

Genes: AOT14_RS03090, AOT14_RS03080, AOT14_RS03085, AOT14_RS07680, AOT14_RS08050, AOT14_RS09305, AOT14_RS03095

Subsystem: Streptomycin biosynthesis